Sulfur relay system - Ralstonia pseudosolanacearum RS 476
KEGG pathway rpu04122
Organism: Ralstonia pseudosolanacearum RS 476 (Prokaryotes > Bacteria > Betaproteobacteria > Ralstonia)
Projected from a reference pathway through KEGG orthologs, so not all of it need apply to this organism.
Only part of this genome's gene assignments is listed here.
Class: Genetic Information Processing > Folding, sorting and degradation

Ubiquitin and ubiquitin-like proteins (Ubls) are signalling messengers that control many cellular functions, such as cell proliferation, apoptosis, and DNA repair. It is suggested that Ub-protein modification evolved from prokaryotic sulfurtransfer systems. Molybdenum cofactor (Moco) and thiamin are sulfur-containing cofactors whose biosynthesis includes a key sulfur transfer step that uses unique sulfur carrier proteins, MoaD and ThiS. Ubiquitin, MoaD, and ThiS are all structurally related proteins whose C-termini are activated through adenylation by homologous E1-like enzymes. s2T biosynthesis may share similar chemistry with Moco and thiamin synthesis. In Saccharomyces cerevisiae, Urm1 and Uba4 function as part of a ubl protein conjugation system, though they have sequence homology to bacterial sulfur-transfer enzymes and the ability to function in sulfur transfer.

Interactions and regulation (reference wiring, genes placed by orthology):
* CDC45_05210 [iscS]/CDC45_18465 [iscS] activates CDC45_11360 [TST].
* CDC45_05210 [iscS]/CDC45_18465 [iscS] activates CDC45_01800 [moeB].

Genes:
* CDC45_13870: tRNA 2-thiouridine(34) synthase MnmA [K00566; EC 2.8.1.13]
* CDC45_11360: sulfurtransferase [K01011; EC 2.8.1.1, 2.8.1.2]
* thiS (CDC45_00565): sulfur carrier protein [K03154]
* CDC45_06865: molybdopterin synthase catalytic subunit [K03635; EC 2.8.1.12]
* moaC (CDC45_02900): cyclic pyranopterin monophosphate synthase MoaC [K03637; EC 4.6.1.17]
* moaA (CDC45_05310): GTP 3',8-cyclase MoaA [K03639; EC 4.1.99.22]
* CDC45_04840: molybdopterin adenylyltransferase [K03831; EC 2.7.7.75]
* CDC45_05210: IscS subfamily cysteine desulfurase [K04487; EC 2.8.1.7]
* CDC45_18465: aminotransferase class V-fold PLP-dependent enzyme [K04487; EC 2.8.1.7]
* CDC45_01800: molybdopterin biosynthesis protein MoeB [K21029; EC 2.7.7.80]
